Gut microbiome atlas model msp_0463: Exchange and demand reactions
Organism: [Clostridium] sp. CAG:167 (metagenomic species pangenome msp_0463)
138 reactions.

Boundary reactions, boundary, both ways: Cl-; Cu2+; Mg; Ca2+; H2O; H2; Fe2+; fe3; L-Alanine; L-Arginine; L-Asparagine; L-Aspartate; L-Cysteine; L-Glutamate; L-Glutamine; L-Histidine; L-Isoleucine; L-Leucine; L-Lysine; L-Methionine; L-Phenylalanine; L-Threonine; L-Tryptophan; L-Tyrosine; L-Valine; Glycine; L-Proline; Mn2+; Co2+; Folate; H+; Zn2+; L-Serine.

Boundary reactions, boundary, enters the system: Sulfate; Phosphate; D-Glucose; Adenosine; AMP; Deoxyadenosine; Deoxycytidine; D-Ribose; Heme; HYXN; Inosine; LACT; L-Arabinose; Maltose; Niacin; Pyridoxal; Riboflavin; Sucrose; Thymidine; Uracil; Uridine; PAN; D-Fructose; D-Mannose; beta D-Galactose; Starch; Melibiose.

Boundary reactions, boundary, closed by default: NH3; Nitrite; O2; Amylotriose; BIOT; Cytidine; Cytosine; D-Alanine; Deoxyguanosine; Deoxyinosine; Deoxyuridine; D-Serine; Glycerol; GSH; Guanine; Homocysteine; L-Inositol; Ornithine; PPi; XAN; 5'-Deoxyadenosine; Calomide; Cbl; Citrate; Cys-Gly; Dulcose; Glycolaldehyde; Maltohexaose; Methanol; N-Acetyl-D-glucosamine; PM; Putrescine; Sorbitol; Spermidine; Taurine; Thiamin; Oxidized glutathione; Adenine; Nicotinamide; 4-Hydroxybenzoate; D-Glutamate; N-Acetyl-D-mannosamine; Siroheme; Selenate; Menaquinone 7; 2-Demethylmenaquinone 8; Menaquinone 8; Ubiquinone-8; ABEE; Neu5Ac; Nicotinamide ribonucleotide; 1,2-Diacyl-sn-glycerol dioctadecanoyl; L-Fucose; Arabinan; Amylose; Melitose; H2O2; NO; Sulfite; N2.

Boundary reactions, boundary, leaves the system: Biomass; D-Lactate; Ethanol; Formate; L-Lactate; Propionate; CO2; Acetate; Succinate; (S,S)-2,3-Butanediol; H2S; Acetaldehyde; Choline; Acetoacetate; Formaldehyde; Fumarate; indol; Isovaleric acid.